Cardiolipin Biosynthesis CL(i-13:0/a-21:0/a-13:0/i-14:0) (SMP0056260, PW057178)

Organism: Homo sapiens
Category: Metabolite Pathway / Disease

Summary:
Cardiolipin (CL) is an important component of the inner mitochondrial membrane where it constitutes about 20% of the total lipid composition. It is essential for the optimal function of numerous enzymes that are involved in mitochondrial energy metabolism. (Wikipedia) Cardiolipin biosynthesis occurs mainly in the mitochondria, but there also exists an alternative synthesis route for CDP-diacylglycerol that takes place in the endoplasmic reticulum. This second route may supplement this pathway. All membrane-localized enzymes are coloured dark green in the image. First, dihydroxyacetone phosphate (or glycerone phosphate) from glycolysis is used by the cytosolic enzyme glycerol-3-phosphate dehydrogenase [NAD(+)] to synthesize sn-glycerol 3-phosphate. Second, the mitochondrial outer membrane enzyme glycerol-3-phosphate acyltransferase esterifies an acyl-group to the sn-1 position of sn-glycerol 3-phosphate to form 1-acyl-sn-glycerol 3-phosphate (lysophosphatidic acid or LPA). Third, the enzyme 1-acyl-sn-glycerol-3-phosphate acyltransferase converts LPA into phosphatidic acid (PA or 1,2-diacyl-sn-glycerol 3-phosphate) by esterifying an acyl-group to the sn-2 position of the glycerol backbone. PA is then transferred to the inner mitochondrial membrane to continue cardiolipin synthesis. Fourth, magnesium-dependent phosphatidate cytidylyltransferase catalyzes the conversion of PA into CDP-diacylglycerol. Fifth, CDP-diacylglycerol--glycerol-3-phosphate 3-phosphatidyltransferase synthesizes phosphatidylglycerophosphate (PGP). Sixth, phosphatidylglycerophosphatase and protein-tyrosine phosphatase dephosphorylates PGP to form phosphatidylglycerol (PG). Last, cardiolipin synthase catalyzes the synthesis of cardiolipin by transferring a phosphatidyl group from a second CDP-diacylglycerol to PG. It requires a divalent metal cation cofactor. Newly synthesized cardiolipins undergo remodeling, a process carried out by the enzyme tafazzin. A mutated tafazzin gene disrupts this post-synthetic remodeling and causes Barth syndrome (BTHS), an X-linked human disease (PMID: 16973164). BTHS patients seem to lack acyl specificity and consequently, many potential cardiolipin species can exist (PMID: 16226238).

Reactions and transport:
1. NADH + Dihydroxyacetone phosphate + Hydrogen Ion => NAD + Glycerol 3-phosphate; catalyst: Glycerol-3-phosphate dehydrogenase [NAD(+)], cytoplasmic (GPD1)
2. Isotridecanoyl-CoA + Glycerol 3-phosphate => Coenzyme A + LPA(i-13:0/0:0); catalyst: Glycerol-3-phosphate acyltransferase 1, mitochondrial (GPAM)
3. LPA(i-13:0/0:0) + Anteisoheneicosanoyl-CoA => Coenzyme A + PA(i-13:0/a-21:0); catalyst: 1-acyl-sn-glycerol-3-phosphate acyltransferase epsilon (AGPAT5)
4. Cytidine triphosphate + PA(i-13:0/a-21:0) => Pyrophosphate + CDP-DG(i-13:0/a-21:0); catalyst: Phosphatidate cytidylyltransferase 2 (CDS2); EC 2.7.7.41
5. CDP-DG(i-13:0/a-21:0) + Glycerol 3-phosphate => Cytidine monophosphate + PGP(i-13:0/a-21:0); catalyst: CDP-diacylglycerol--glycerol-3-phosphate 3-phosphatidyltransferase, mitochondrial (PGS1); EC 2.7.8.5
6. PGP(i-13:0/a-21:0) + Water => PG(i-13:0/a-21:0) + Phosphate; catalyst: Phosphatidylglycerophosphatase and protein-tyrosine phosphatase 1 (PTPMT1)
7. CDP-DG(a-13:0/i-14:0) + PG(i-13:0/a-21:0) => Cytidine monophosphate + CL(i-13:0/a-21:0/a-13:0/i-14:0); catalyst: Cardiolipin synthase (CRLS1)

Linked pathways:
Glycolysis via Dihydroxyacetone phosphate

Proteins:
Phosphatidate cytidylyltransferase 2 (CDS2, O95674); Cardiolipin synthase (CRLS1, Q9UJA2); CDP-diacylglycerol--glycerol-3-phosphate 3-phosphatidyltransferase, mitochondrial (PGS1, Q32NB8); Glycerol-3-phosphate acyltransferase 1, mitochondrial (GPAM, Q9HCL2); Glycerol-3-phosphate dehydrogenase [NAD(+)], cytoplasmic (GPD1, P21695); Phosphatidylglycerophosphatase and protein-tyrosine phosphatase 1 (PTPMT1, Q8WUK0); 1-acyl-sn-glycerol-3-phosphate acyltransferase epsilon (AGPAT5, Q9NUQ2)

Metabolites:
Anteisoheneicosanoyl-CoA; CDP-DG(a-13:0/i-14:0); CDP-DG(i-13:0/a-21:0); CL(i-13:0/a-21:0/a-13:0/i-14:0); Coenzyme A; Cytidine monophosphate; Cytidine triphosphate; Dihydroxyacetone phosphate; Glycerol 3-phosphate; Hydrogen Ion; Isotridecanoyl-CoA; LPA(i-13:0/0:0); NAD; NADH; PA(i-13:0/a-21:0); PG(i-13:0/a-21:0); PGP(i-13:0/a-21:0); Phosphate; Pyrophosphate; Water

References:
PMID 16678169, PMID 21173190, PMID 22409430, PMID 18238778, PMID 16460752, PMID 24549054, PMID 7772607, PMID 14702039, PMID 17974005